Purine metabolism in an organism or community that the file does not name
Subsystem of NdisplodereJUm2807 (maureencarey/paradigm), a genome-scale metabolic model of an organism or community that the file does not name. It holds 7 reactions and 4 genes.
The model file names no subsystems; reactions are grouped by the subsystem or pathway that their identifiers have in BiGG, VMH, KEGG or MetaCyc, so a group may be only a fragment of its pathway.

reaction | equation | compartment | EC | gene rule | PMID
NDPK9: Nucleoside diphosphate kinase  ATPIDP | ATP + IDP → ADP + ITP | cytoplasm | 2.7.4.6 | NEDG_02173-t36_1-p1 | -
AGPOP: DGTP:pyruvate 2-O-phosphotransferase, cytosol | DGDP + H+ + Phosphoenolpyruvate → DGTP + Pyruvate | cytoplasm | 2.7.1.40 | NEDG_01265-t36_1-p1 | -
DGNSK: Deoxyguanosine kinase | ATP + Deoxyguanosine → ADP + DGMP + H+ | cytoplasm | 2.7.1.113, 2.7.1.145, 2.7.1.74 | NEDG_00115 | -
GUAC: Guanylate cyclase | GTP → 3',5'-Cyclic GMP + H+ + Diphosphate | cytoplasm | 4.6.1.1, 4.6.1.2 | NEDG_00258 | -
r0280: DATP:pyruvate O2-phosphotransferase Purine metabolism EC:2.7.1.40 | DADP + H+ + Phosphoenolpyruvate → DATP + Pyruvate | cytoplasm | 2.7.1.40 | - | -
ATGDmc: ATP:GDP phosphotransferase, mitochondria | ATP + GDP + H+ → ADP + GTP | cytoplasm | 2.7.4.6 | NEDG_02173-t36_1-p1 | -
ATDGDmc: ATP:dGDP phosphotransferase, mitochondria | ATP + DGDP + H+ → ADP + DGTP | cytoplasm | 2.7.4.6 | NEDG_02173-t36_1-p1 | -